One subsystem of SRR22360822_bin.23 (ParkinsonLab/Chicken_microbiome), a genome-scale metabolic model of an organism or community that the file does not name: 45 reactions and 3 genes.

1. 2,5-dioxopentanoate:NADP+ 5-oxidoreductase, EC 1.2.1.3, 1.1.1.70
   H2O + NADP + 2,5-Dioxopentanoate <-> 2 H+ + NADPH + 2-Oxoglutarate  (cytosol)
   Genes: k141_61349_5910_4648

2. Ethanol:NAD+ oxidoreductase, EC 1.1.1.1
   NAD + Ethanol <-> H+ + NADH + Acetaldehyde  (cytosol)
   Genes: k141_61349_7085_6057

3. Acetaldehyde:NAD+ oxidoreductase, EC 1.2.1.3, 1.1.1.70
   H2O + NAD + Acetaldehyde -> 2 H+ + Acetate + NADH  (cytosol)
   Genes: k141_61349_5910_4648

4. Acetate:CoA ligase (AMP-forming), EC 6.2.1.1
   ATP + CoA + Acetate -> PPi + H+ + AMP + Acetyl-CoA  (cytosol)

5. ATP:acetate adenylyltransferase, EC 6.2.1.1
   ATP + Acetate -> PPi + Acetyl adenylate  (cytosol)

6. acetyl adenylate:CoA acetyltransferase, EC 6.2.1.1
   CoA + Acetyl adenylate -> H+ + AMP + Acetyl-CoA  (cytosol)

7. aldehyde dehydrogenase, putative / antiquitin, putative, EC 1.2.1.3, 1.1.1.70
   H2O + NADP + Acetaldehyde -> 2 H+ + Acetate + NADPH  (cytosol)
   Genes: k141_61349_5910_4648

8. 3-aminopropanal:NAD+ oxidoreductase, EC 1.2.1.3, 1.1.1.70
   2 H+ + NADH + beta-Alanine <-> H2O + NAD + 3-Aminopropanal  (cytosol)
   Genes: k141_61349_5910_4648

9. Glycerol:NAD+ oxidoreductase, EC 1.1.1.21, 1.1.1.139
   NAD + Glycerol <-> H+ + NADH + D-Glyceraldehyde  (cytosol)
   Genes: k141_37501_1088_93 or k141_61349_7085_6057

10. D-Glyceraldehyde:NAD+ oxidoreductase, EC 1.2.1.3, 1.1.1.70
   H2O + NAD + D-Glyceraldehyde -> 2 H+ + NADH + Glycerate  (cytosol)
   Genes: k141_61349_5910_4648

11. 4-Aminobutyraldehyde:NAD+ oxidoreductase, EC 1.2.1.3, 1.1.1.70
   H2O + NADP + 4-Aminobutanal -> 2 H+ + NADPH + GABA  (cytosol)
   Genes: k141_61349_5910_4648

12. Retinol:NAD+ oxidoreductase, EC 1.1.1.1
   NAD + Retinol <-> H+ + NADH + Retinal  (cytosol)
   Genes: k141_61349_7085_6057

13. Propane-1,3-diol:NAD+ 1-oxidoreductase, EC 1.1.1.1
   H+ + NADH + Propanal <-> NAD + Optal  (cytosol)
   Genes: k141_61349_7085_6057

14. 4-aminobutanal:NAD+ 1-oxidoreductase, EC 1.2.1.3, 1.1.1.70
   H2O + NAD + 4-Aminobutanal -> 2 H+ + NADH + GABA  (cytosol)
   Genes: k141_61349_5910_4648

15. Phenylethylalcohol:NAD+ oxidoreductase, EC 1.1.1.1
   NAD + 2-phenylethanol <-> H+ + NADH + alpha-Tolualdehyde  (cytosol)
   Genes: k141_61349_7085_6057

16. Indole-3-acetaldehyde:NAD+ oxidoreductase, EC 1.2.1.3, 1.1.1.70
   H2O + NAD + Indoleacetaldehyde <-> 2 H+ + NADH + Indoleacetate  (cytosol)
   Genes: k141_61349_5910_4648

17. 2-Propyn-1-al:NAD+ oxidoreductase, EC 1.2.1.3, 1.1.1.70
   H2O + NAD + 2-Propyn-1-al <-> 2 H+ + NADH + Propynoate  (cytosol)
   Genes: k141_61349_5910_4648

18. D-Glucuronolactone:NAD+ oxidoreductase, EC 1.2.1.3, 1.1.1.70
   2 H2O + NAD + Glucurone -> 3 H+ + NADH + D-Glucarate  (cytosol)
   Genes: k141_61349_5910_4648

19. 4-Trimethylammoniobutanal:NAD+ 1-oxidoreductase, EC 1.2.1.3, 1.1.1.70
   H2O + NAD + 4-Trimethylammoniobutanal <-> 2 H+ + NADH + gamma-butyrobetaine  (cytosol)
   Genes: k141_61349_5910_4648

20. 3,4-Dihydroxyphenylacetaldehyde:NAD+ oxidoreductase, EC 1.2.1.3, 1.1.1.70
   H2O + NAD + Protocatechuatealdehyde <-> 2 H+ + NADH + Homoprotocatechuate  (cytosol)
   Genes: k141_61349_5910_4648

21. (S)-Methylmalonate semialdehyde:NAD+ oxidoreductase, EC 1.2.1.3, 1.1.1.70
   H2O + NAD + 3-Oxo-2-methylpropanoate <-> 2 H+ + NADH + Methylmalonate  (cytosol)
   Genes: k141_61349_5910_4648

22. Imidazole acetaldehyde:NAD+ oxidoreductase, EC 1.2.1.3, 1.1.1.70
   H2O + NAD + Imidazole acetaldehyde <-> 2 H+ + NADH + 4-Imidazoleacetate  (cytosol)
   Genes: k141_61349_5910_4648

23. 4-Hydroxyphenylethanol:NAD+ oxidoreductase, EC 1.1.1.1
   NAD + Tyrosol <-> H+ + NADH + 4-Hydroxyphenylacetaldehyde  (cytosol)
   Genes: k141_61349_7085_6057

24. rxn03282, EC 1.1.1.1
   NAD + 5beta-Cholestane-3alpha,7alpha,26-triol <-> H+ + NADH + 3alpha,7alpha-Dihydroxy-5beta-cholestan-26-al  (cytosol)
   Genes: k141_61349_7085_6057

25. 3alpha,7alpha-Dihydroxy-5beta-cholestan-26-al:NAD+ oxidoreductase, EC 1.2.1.3, 1.1.1.70
   H2O + NAD + 3alpha,7alpha-Dihydroxy-5beta-cholestan-26-al <-> 2 H+ + NADH + 3alpha,7alpha-Dihydroxy-5beta-cholestanate  (cytosol)
   Genes: k141_61349_5910_4648

26. 3,4-Dihydroxyphenylethyleneglycol:NAD+ oxidoreductase, EC 1.1.1.1
   NAD + 3,4-Dihydroxyphenylethyleneglycol <-> H+ + NADH + 3,4-Dihydroxymandelaldehyde  (cytosol)
   Genes: k141_61349_7085_6057

27. 3,4-Dihydroxymandelaldehyde:NAD+ oxidoreductase, EC 1.2.1.3, 1.1.1.70
   H2O + NAD + 3,4-Dihydroxymandelaldehyde <-> 2 H+ + NADH + Dihydroxymandelic acid  (cytosol)
   Genes: k141_61349_5910_4648

28. 3-Methoxy-4-hydroxyphenylglycolaldehyde:NAD+ oxidoreductase, EC 1.2.1.3, 1.1.1.70
   H2O + NAD + 3-Methoxy-4-hydroxyphenylglycolaldehyde <-> 2 H+ + NADH + Vanillylmandelic acid  (cytosol)
   Genes: k141_61349_5910_4648

29. 5-Hydroxyindoleacetaldehyde:NAD+ oxidoreductase, EC 1.2.1.3, 1.1.1.70
   H2O + NAD + 5-Hydroxyindoleacetaldehyde <-> 2 H+ + NADH + 5-Hydroxyindoleacetate  (cytosol)
   Genes: k141_61349_5910_4648

30. N4-Acetylaminobutanal:NAD+ oxidoreductase, EC 1.2.1.3, 1.1.1.70
   H2O + NAD + N4-Acetylaminobutanal <-> 2 H+ + NADH + 4-Acetamidobutanoate  (cytosol)
   Genes: k141_61349_5910_4648

31. Chloroacetaldehyde:NAD+ oxidoreductase, EC 1.2.1.3, 1.1.1.70
   H2O + NAD + 2-Chloroethanal <-> 2 H+ + NADH + Chloroacetic acid  (cytosol)
   Genes: k141_61349_5910_4648

32. 3-Methylbutanol:NAD(P) oxidoreductase, EC 1.1.1.1
   NAD + Isoamyl alcohol <-> H+ + NADH + 3-Methylbutanal  (cytosol)
   Genes: k141_61349_7085_6057

33. Aldehyde:NAD+ oxidoreductase, EC 1.2.1.3, 1.1.1.70
   H2O + NAD + Perillaldehyde <-> 2 H+ + NADH + Perillic acid  (cytosol)
   Genes: k141_61349_5910_4648

34. 1-hydroxymethylnaphthalene:NAD+ oxidoreductase, EC 1.1.1.1
   NAD + 1-Naphthalenemethanol <-> H+ + NADH + 1-Naphthaldehyde  (cytosol)
   Genes: k141_61349_7085_6057

35. (2-naphthyl)methanol:NAD+ oxidoreductase, EC 1.1.1.1
   NAD + (2-Naphthyl)methanol <-> H+ + NADH + 2-Naphthaldehyde  (cytosol)
   Genes: k141_61349_7085_6057

36. Trichloroethanol:NAD+ oxidoreductase, EC 1.1.1.1
   H+ + NADH + Chloral hydrate -> H2O + NAD + Trichloroethanol  (cytosol)
   Genes: k141_61349_7085_6057

37. 1-octanal dehydrogenase (NAD+), EC 1.2.1.3, 1.1.1.70
   H2O + NAD + octanal <-> 2 H+ + NADH + octanoate  (cytosol)
   Genes: k141_61349_5910_4648

38. fatty aldehyde dehydrogenase, EC 1.2.1.3, 1.1.1.70
   H2O + NAD + 1-Octanal <-> 2 H+ + NADH + octanoate  (cytosol)
   Genes: k141_61349_5910_4648

39. alcophosphamide:NAD+ oxidoreductase, EC 1.1.1.1
   H+ + NADH + Aldophosphamide <-> NAD + Alcophosphamide  (cytosol)
   Genes: k141_61349_7085_6057

40. 2-phenyl-1,3-propanediol monocarbamate:NAD+ oxidoreductase, EC 1.1.1.1
   NAD + 2-Phenyl-1,3-propanediol monocarbamate <-> H+ + NADH + 3-Carbamoyl-2-phenylpropionaldehyde  (cytosol)
   Genes: k141_61349_7085_6057

41. 4-hydroxy-5-phenyltetrahydro-1,3-oxazin-2-one:NAD+ oxidoreductase, EC 1.1.1.1
   NAD + 4-Hydroxy-5-phenyltetrahydro-1,3-oxazin-2-one <-> H+ + NADH + 5-Phenyl-1,3-oxazinane-2,4-dione  (cytosol)
   Genes: k141_61349_7085_6057

42. trans-3-Chloro-2-propene-1-ol:NAD+ oxidoreductase, EC 1.1.1.1
   NAD + trans-3-Chloro-2-propene-1-ol <-> H+ + NADH + 3-Chloroallyl aldehyde  (cytosol)
   Genes: k141_61349_7085_6057

43. cis-3-Chloro-2-propene-1-ol:NAD+ oxidoreductase, EC 1.1.1.1
   NAD + cis-3-Chloro-2-propene-1-ol <-> H+ + NADH + cis-3-Chloroallyl aldehyde  (cytosol)
   Genes: k141_61349_7085_6057

44. 3-Butyn-1-al:NAD+ oxidoreductase, EC 1.2.1.3, 1.1.1.70
   H2O + NAD + 3-Butyn-1-al <-> 2 H+ + NADH + 3-Butynoate  (cytosol)
   Genes: k141_61349_5910_4648

45. ALDEHYDE DEHYDROGENASE, EC 1.2.1.3, 1.1.1.70
   H2O + NAD + 2-Oxopropanal -> 2 H+ + Pyruvate + NADH  (cytosol)
   Genes: k141_61349_5910_4648

Subsystem: ethanol degradation II